Pathway: Purine metabolism - Rhodothermus marinus SG0.5JP17-172
KEGG pathway rmg00230
Organism: Rhodothermus marinus SG0.5JP17-172 (Prokaryotes > Bacteria > Rhodothermota > Rhodothermus)
Genes are placed on KEGG's reference pathway by orthology. The organism may not use every step.
Class: Metabolism > Nucleotide metabolism

De novo purine biosynthesis, PRPP + glutamine => IMP (module M00048, complete in this genome)
1. 5-Phospho-alpha-D-ribose 1-diphosphate + L-Glutamine => 5-Phosphoribosylamine. 5-Phosphoribosylamine + Diphosphate + L-Glutamate <=> L-Glutamine + 5-Phospho-alpha-D-ribose 1-diphosphate + H2O (R01072, EC 2.4.2.14). Catalysed by amidophosphoribosyltransferase: Rhom172_0763.
2. 5-Phosphoribosylamine => 5'-Phosphoribosylglycinamide. ATP + 5-Phosphoribosylamine + Glycine <=> ADP + Orthophosphate + 5'-Phosphoribosylglycinamide (R04144, EC 6.3.4.13). Catalysed by phosphoribosylamine---glycine ligase: Rhom172_1253.
3. 5'-Phosphoribosylglycinamide => 5'-Phosphoribosyl-N-formylglycinamide. 10-Formyltetrahydrofolate + 5'-Phosphoribosylglycinamide <=> Tetrahydrofolate + 5'-Phosphoribosyl-N-formylglycinamide (R04325, EC 2.1.2.2). Catalysed by phosphoribosylglycinamide formyltransferase 1: Rhom172_0993.
4. 5'-Phosphoribosyl-N-formylglycinamide => 2-(Formamido)-N1-(5'-phosphoribosyl)acetamidine. ATP + 5'-Phosphoribosyl-N-formylglycinamide + L-Glutamine + H2O <=> ADP + Orthophosphate + 2-(Formamido)-N1-(5'-phosphoribosyl)acetamidine + L-Glutamate (R04463, EC 6.3.5.3). Catalysed by phosphoribosylformylglycinamidine synthase subunit PurS: Rhom172_0870; phosphoribosylformylglycinamidine synthase subunit PurQ / glutaminase: Rhom172_2306; phosphoribosylformylglycinamidine synthase subunit PurL: Rhom172_0161.
5. 2-(Formamido)-N1-(5'-phosphoribosyl)acetamidine => Aminoimidazole ribotide. ATP + 2-(Formamido)-N1-(5'-phosphoribosyl)acetamidine <=> ADP + Orthophosphate + Aminoimidazole ribotide (R04208, EC 6.3.3.1). Catalysed by phosphoribosylformylglycinamidine cyclo-ligase: Rhom172_1312.
6. Aminoimidazole ribotide => 5-Carboxyamino-1-(5-phospho-D-ribosyl)imidazole. ATP + Aminoimidazole ribotide + HCO3- <=> ADP + Orthophosphate + 5-Carboxyamino-1-(5-phospho-D-ribosyl)imidazole (R07404, EC 6.3.4.18). Catalysed by 5-(carboxyamino)imidazole ribonucleotide synthase: Rhom172_1842.
7. 5-Carboxyamino-1-(5-phospho-D-ribosyl)imidazole <=> 1-(5-Phospho-D-ribosyl)-5-amino-4-imidazolecarboxylate (R07405, EC 5.4.99.18). Catalysed by 5-(carboxyamino)imidazole ribonucleotide mutase: Rhom172_1843.
8. 1-(5-Phospho-D-ribosyl)-5-amino-4-imidazolecarboxylate <=> 1-(5'-Phosphoribosyl)-5-amino-4-(N-succinocarboxamide)-imidazole. ATP + 1-(5-Phospho-D-ribosyl)-5-amino-4-imidazolecarboxylate + L-Aspartate <=> ADP + Orthophosphate + 1-(5'-Phosphoribosyl)-5-amino-4-(N-succinocarboxamide)-imidazole (R04591, EC 6.3.2.6). Catalysed by phosphoribosylaminoimidazole-succinocarboxamide synthase: Rhom172_1389.
9. 1-(5'-Phosphoribosyl)-5-amino-4-(N-succinocarboxamide)-imidazole <=> 1-(5'-Phosphoribosyl)-5-amino-4-imidazolecarboxamide. 1-(5'-Phosphoribosyl)-5-amino-4-(N-succinocarboxamide)-imidazole <=> Fumarate + 1-(5'-Phosphoribosyl)-5-amino-4-imidazolecarboxamide (R04559, EC 4.3.2.2). Catalysed by adenylosuccinate lyase: Rhom172_0723.
10. 1-(5'-Phosphoribosyl)-5-amino-4-imidazolecarboxamide => 1-(5'-Phosphoribosyl)-5-formamido-4-imidazolecarboxamide. 10-Formyltetrahydrofolate + 1-(5'-Phosphoribosyl)-5-amino-4-imidazolecarboxamide <=> Tetrahydrofolate + 1-(5'-Phosphoribosyl)-5-formamido-4-imidazolecarboxamide (R04560, EC 2.1.2.3). Catalysed by phosphoribosylaminoimidazolecarboxamide formyltransferase / IMP cyclohydrolase: Rhom172_0992.
11. 1-(5'-Phosphoribosyl)-5-formamido-4-imidazolecarboxamide <=> IMP. IMP + H2O <=> 1-(5'-Phosphoribosyl)-5-formamido-4-imidazolecarboxamide (R01127, EC 3.5.4.10). Catalysed by phosphoribosylaminoimidazolecarboxamide formyltransferase / IMP cyclohydrolase: Rhom172_0992.

Guanine ribonucleotide biosynthesis, IMP => GDP,GTP (module M00050, complete in this genome)
1. IMP => Xanthosine 5'-phosphate. IMP + NAD+ + H2O <=> Xanthosine 5'-phosphate + NADH + H+ (R01130, EC 1.1.1.205). Catalysed by IMP dehydrogenase: Rhom172_1363.
2. Xanthosine 5'-phosphate => GMP. ATP + Xanthosine 5'-phosphate + Ammonia <=> AMP + Diphosphate + GMP (R01230, EC 6.3.5.2). Catalysed by GMP synthase (glutamine-hydrolysing): Rhom172_1567, Rhom172_2206. Alternatively: ATP + Xanthosine 5'-phosphate + L-Glutamine + H2O <=> AMP + Diphosphate + GMP + L-Glutamate (R01231, EC 6.3.5.2). Catalysed by GMP synthase (glutamine-hydrolysing): Rhom172_1567, Rhom172_2206.
3. GMP <=> GDP. ATP + GMP <=> ADP + GDP (R00332, EC 2.7.4.8). Catalysed by guanylate kinase: Rhom172_0012.
4. GDP <=> GTP. ATP + GDP <=> ADP + GTP (R00330, EC 2.7.4.6). Catalysed by nucleoside-diphosphate kinase: Rhom172_0659.

Adenine ribonucleotide biosynthesis, IMP => ADP,ATP (module M00049, complete in this genome)
1. IMP => N6-(1,2-Dicarboxyethyl)-AMP. GTP + IMP + L-Aspartate <=> GDP + Orthophosphate + N6-(1,2-Dicarboxyethyl)-AMP (R01135, EC 6.3.4.4). Catalysed by adenylosuccinate synthase: Rhom172_1510.
2. N6-(1,2-Dicarboxyethyl)-AMP => AMP. N6-(1,2-Dicarboxyethyl)-AMP <=> Fumarate + AMP (R01083, EC 4.3.2.2). Catalysed by adenylosuccinate lyase: Rhom172_0723.
3. AMP <=> ADP. ATP + AMP <=> 2 ADP (R00127, EC 2.7.4.3). Catalysed by adenylate kinase: Rhom172_1277.
4. ADP <=> ATP. ATP + NDP <=> ADP + Nucleoside triphosphate (R00331, EC 2.7.4.6). Catalysed by nucleoside-diphosphate kinase: Rhom172_0659.

Deoxyribonucleotide biosynthesis, ADP/GDP/CDP/UDP => dATP/dGTP/dCTP/dUTP (module M00053, complete in this genome)
1. ADP => dADP. dADP + Thioredoxin disulfide + H2O <=> Thioredoxin + ADP (R02017, EC 1.17.4.1). Catalysed by ribonucleoside-diphosphate reductase alpha chain: Rhom172_0334, Rhom172_0426, Rhom172_2551; ribonucleoside-diphosphate reductase beta chain: Rhom172_0425.
2. dADP <=> dATP. ATP + dADP <=> ADP + dATP (R01137, EC 2.7.4.6). Catalysed by nucleoside-diphosphate kinase: Rhom172_0659.
3. New starting compound: GDP => dGDP. dGDP + Thioredoxin disulfide + H2O <=> GDP + Thioredoxin (R02019, EC 1.17.4.1). Catalysed by ribonucleoside-diphosphate reductase alpha chain: Rhom172_0334, Rhom172_0426, Rhom172_2551; ribonucleoside-diphosphate reductase beta chain: Rhom172_0425.
4. dGDP <=> dGTP. ATP + dGDP <=> ADP + dGTP (R01857, EC 2.7.4.6). Catalysed by nucleoside-diphosphate kinase: Rhom172_0659.
5. New starting compound: CDP => dCDP. dCDP + Thioredoxin disulfide + H2O <=> Thioredoxin + CDP (R02024, EC 1.17.4.1). Catalysed by ribonucleoside-diphosphate reductase alpha chain: Rhom172_0334, Rhom172_0426, Rhom172_2551; ribonucleoside-diphosphate reductase beta chain: Rhom172_0425.
6. dCDP => dCTP. ATP + dCDP <=> ADP + dCTP (R02326, EC 2.7.4.6). Catalysed by nucleoside-diphosphate kinase: Rhom172_0659.
7. New starting compound: UDP => dUDP. dUDP + Thioredoxin disulfide + H2O <=> Thioredoxin + UDP (R02018, EC 1.17.4.1). Catalysed by ribonucleoside-diphosphate reductase alpha chain: Rhom172_0334, Rhom172_0426, Rhom172_2551; ribonucleoside-diphosphate reductase beta chain: Rhom172_0425.
8. dUDP => dUTP. ATP + dUDP <=> ADP + dUTP (R02331, EC 2.7.4.6). Catalysed by nucleoside-diphosphate kinase: Rhom172_0659.

Adenine ribonucleotide degradation, AMP => Urate (module M00958, partly present)
1. AMP => IMP. Reaction R00181. No gene is listed for this step.
2. IMP => Inosine. IMP + H2O <=> Inosine + Orthophosphate (R01126, EC 3.1.3.5). Catalysed by 5'/3'-nucleotidase: Rhom172_0910.
3. From the substrate of step 1: AMP => Adenosine. AMP + H2O <=> Adenosine + Orthophosphate (R00183, EC 3.1.3.5). Catalysed by 5'/3'-nucleotidase: Rhom172_0910.
4. Adenosine => Inosine. Adenosine + H2O <=> Inosine + Ammonia (R01560, EC 3.5.4.4). Catalysed by adenosine deaminase: Rhom172_2511; purine-nucleoside/S-methyl-5'-thioadenosine phosphorylase / adenosine deaminase: Rhom172_0148.
5. Inosine <=> Hypoxanthine. Inosine + Orthophosphate <=> Hypoxanthine + alpha-D-Ribose 1-phosphate (R01863, EC 2.4.2.1). Catalysed by purine-nucleoside phosphorylase: Rhom172_0708, Rhom172_2219; purine-nucleoside/S-methyl-5'-thioadenosine phosphorylase / adenosine deaminase: Rhom172_0148.
6. Hypoxanthine => Xanthine. Reaction R01768 or R01769. No gene is listed for this step.
7. Xanthine => Urate. Reaction R02103 or R02107. No gene is listed for this step.

Guanine ribonucleotide degradation, GMP => Urate (module M00959, partly present)
1. GMP => Guanosine. GMP + H2O <=> Guanosine + Orthophosphate (R01227, EC 3.1.3.5). Catalysed by 5'/3'-nucleotidase: Rhom172_0910.
2. Guanosine <=> Guanine. Guanosine + Orthophosphate <=> Guanine + alpha-D-Ribose 1-phosphate (R02147, EC 2.4.2.1). Catalysed by purine-nucleoside phosphorylase: Rhom172_0708, Rhom172_2219; purine-nucleoside/S-methyl-5'-thioadenosine phosphorylase / adenosine deaminase: Rhom172_0148.
3. Guanine => Xanthine. Guanine + H2O <=> Xanthine + Ammonia (R01676, EC 3.5.4.3). Catalysed by guanine deaminase: Rhom172_2296.
4. Xanthine => Urate. Reaction R02103 or R02107. No gene is listed for this step.

Further reactions
- D-Ribose 5-phosphate => 5-Phospho-alpha-D-ribose 1-diphosphate. ATP + D-Ribose 5-phosphate <=> AMP + 5-Phospho-alpha-D-ribose 1-diphosphate (R01049, EC 2.7.6.1). Catalysed by ribose-phosphate pyrophosphokinase: Rhom172_2415.
- 1-(5'-Phosphoribosyl)-5-amino-4-imidazolecarboxamide <=> 5-Amino-4-imidazolecarboxyamide. 1-(5'-Phosphoribosyl)-5-amino-4-imidazolecarboxamide + Diphosphate <=> 5-Amino-4-imidazolecarboxyamide + 5-Phospho-alpha-D-ribose 1-diphosphate (R04378, EC 2.4.2.7). Catalysed by adenine phosphoribosyltransferase: Rhom172_2069.
- Hypoxanthine => IMP. IMP + Diphosphate <=> Hypoxanthine + 5-Phospho-alpha-D-ribose 1-diphosphate (R01132, EC 2.4.2.8). Catalysed by hypoxanthine phosphoribosyltransferase: Rhom172_1900.
- Adenine <=> Deoxyadenosine. Deoxyadenosine + Orthophosphate <=> Adenine + 2-Deoxy-D-ribose 1-phosphate (R02557, EC 2.4.2.1). Catalysed by purine-nucleoside phosphorylase: Rhom172_0708, Rhom172_2219.
- Deoxyadenosine => dAMP. ATP + Deoxyadenosine <=> ADP + dAMP (R02089, EC 2.7.1.76). Catalysed by deoxyadenosine/deoxycytidine kinase: Rhom172_2344.
- dAMP <=> dADP. ATP + dAMP <=> ADP + dADP (R01547, EC 2.7.4.3). Catalysed by adenylate kinase: Rhom172_1277.
- dAMP <=> Deoxyadenosine. dAMP + H2O <=> Deoxyadenosine + Orthophosphate (R02088, EC 3.1.3.5). Catalysed by 5'/3'-nucleotidase: Rhom172_0910.
- Deoxyadenosine => Deoxyinosine. Deoxyadenosine + H2O <=> Deoxyinosine + Ammonia (R02556, EC 3.5.4.4). Catalysed by adenosine deaminase: Rhom172_2511.
- Deoxyinosine <=> Hypoxanthine. Deoxyinosine + Orthophosphate <=> Hypoxanthine + 2-Deoxy-D-ribose 1-phosphate (R02748, EC 2.4.2.1). Catalysed by purine-nucleoside phosphorylase: Rhom172_0708, Rhom172_2219.
- AMP <=> Adenine. AMP + Diphosphate <=> Adenine + 5-Phospho-alpha-D-ribose 1-diphosphate (R00190, EC 2.4.2.7). Catalysed by adenine phosphoribosyltransferase: Rhom172_2069.
- Adenosine <=> Adenine. Adenosine + Orthophosphate <=> Adenine + alpha-D-Ribose 1-phosphate (R01561, EC 2.4.2.1). Catalysed by purine-nucleoside phosphorylase: Rhom172_0708, Rhom172_2219; purine-nucleoside/S-methyl-5'-thioadenosine phosphorylase / adenosine deaminase: Rhom172_0148.
- Xanthine => Xanthosine 5'-phosphate. Xanthosine 5'-phosphate + Diphosphate <=> Xanthine + 5-Phospho-alpha-D-ribose 1-diphosphate (R02142, EC 2.4.2.8). Catalysed by hypoxanthine phosphoribosyltransferase: Rhom172_1900.
- Xanthosine 5'-phosphate => Xanthosine. Xanthosine 5'-phosphate + H2O <=> Xanthosine + Orthophosphate (R02719, EC 3.1.3.5). Catalysed by 5'/3'-nucleotidase: Rhom172_0910.
- Xanthosine <=> Xanthine. Xanthosine + Orthophosphate <=> Xanthine + alpha-D-Ribose 1-phosphate (R02297, EC 2.4.2.1). Catalysed by purine-nucleoside phosphorylase: Rhom172_0708, Rhom172_2219.
- ADP => P1,P4-Bis(5'-adenosyl)tetraphosphate. ADP + ATP <=> Orthophosphate + P1,P4-Bis(5'-adenosyl)tetraphosphate (R00126, EC 2.7.7.53). Catalysed by ATP adenylyltransferase: Rhom172_0933.
- Guanine => GMP. GMP + Diphosphate <=> Guanine + 5-Phospho-alpha-D-ribose 1-diphosphate (R01229, EC 2.4.2.8). Catalysed by hypoxanthine phosphoribosyltransferase: Rhom172_1900.
- dGTP => dGMP. dGTP + H2O <=> dGMP + Diphosphate (R01855, EC 3.6.1.-). Catalysed by XTP/dITP diphosphohydrolase: Rhom172_2367.
- dGMP <=> Deoxyguanosine. dGMP + H2O <=> Deoxyguanosine + Orthophosphate (R01968, EC 3.1.3.5). Catalysed by 5'/3'-nucleotidase: Rhom172_0910.
- dGMP <=> dGDP. ATP + dGMP <=> ADP + dGDP (R02090, EC 2.7.4.8). Catalysed by guanylate kinase: Rhom172_0012.
- N6-Succino-2-amino-2'-deoxyadenylate => dZMP. N6-Succino-2-amino-2'-deoxyadenylate <=> dZMP + Fumarate (R12851, EC 4.3.2.2). Catalysed by adenylosuccinate lyase: Rhom172_0723.
- dZMP => dZDP. dZMP + ATP <=> dZDP + ADP (R12852, EC 2.7.4.8). Catalysed by guanylate kinase: Rhom172_0012.
- dZDP => dZTP. dZDP + ATP <=> dZTP + ADP (R12853, EC 2.7.4.6). Catalysed by nucleoside-diphosphate kinase: Rhom172_0659.
- Deoxyguanosine <=> Guanine. Deoxyguanosine + Orthophosphate <=> Guanine + 2-Deoxy-D-ribose 1-phosphate (R01969, EC 2.4.2.1). Catalysed by purine-nucleoside phosphorylase: Rhom172_0708, Rhom172_2219.
- GTP => Guanosine 3'-diphosphate 5'-triphosphate. ATP + GTP <=> AMP + Guanosine 3'-diphosphate 5'-triphosphate (R00429, EC 2.7.6.5). Catalysed by GTP diphosphokinase / guanosine-3',5'-bis(diphosphate) 3'-diphosphatase: Rhom172_2011.
- Guanosine 3'-diphosphate 5'-triphosphate <=> Guanosine 3',5'-bis(diphosphate). Guanosine 3'-diphosphate 5'-triphosphate + H2O <=> Guanosine 3',5'-bis(diphosphate) + Orthophosphate (R03409, EC 3.6.1.11, 3.6.1.40). Catalysed by exopolyphosphatase / guanosine-5'-triphosphate,3'-diphosphate pyrophosphatase: Rhom172_1288, Rhom172_2324.
- Guanosine 3',5'-bis(diphosphate) <=> GDP. Guanosine 3',5'-bis(diphosphate) + H2O <=> GDP + Diphosphate (R00336, EC 3.1.7.2). Catalysed by GTP diphosphokinase / guanosine-3',5'-bis(diphosphate) 3'-diphosphatase: Rhom172_2011.
- IDP <=> ITP. ATP + IDP <=> ADP + ITP (R00722, EC 2.7.4.6). Catalysed by nucleoside-diphosphate kinase: Rhom172_0659.
- ITP => IMP. ITP + H2O <=> IMP + Diphosphate (R00720, EC 3.6.1.66). Catalysed by XTP/dITP diphosphohydrolase: Rhom172_2367.
- ADP-ribose => D-Ribose 5-phosphate. ADP-ribose + H2O <=> AMP + D-Ribose 5-phosphate (R01054, EC 3.6.1.13, 3.6.1.-). Catalysed by ADP-ribose diphosphatase: Rhom172_0039, Rhom172_0938.
- XTP => Xanthosine 5'-phosphate. XTP + H2O <=> Xanthosine 5'-phosphate + Diphosphate (R02720, EC 3.6.1.66). Catalysed by XTP/dITP diphosphohydrolase: Rhom172_2367.
- dIDP <=> dITP. ATP + dIDP <=> ADP + dITP (R03530, EC 2.7.4.6). Catalysed by nucleoside-diphosphate kinase: Rhom172_0659.
- dITP => 2'-Deoxyinosine 5'-phosphate. dITP + H2O <=> 2'-Deoxyinosine 5'-phosphate + Diphosphate (R03531, EC 3.6.1.66). Catalysed by XTP/dITP diphosphohydrolase: Rhom172_2367.
- 3'-AMP => Adenosine. 3'-AMP + H2O <=> Adenosine + Orthophosphate (R01562, EC 3.1.3.6). Catalysed by 5'/3'-nucleotidase: Rhom172_0910.
- Guanosine 3'-phosphate => Guanosine. Guanosine 3'-phosphate + H2O <=> Guanosine + Orthophosphate (R02148, EC 3.1.3.6). Catalysed by 5'/3'-nucleotidase: Rhom172_0910.
- Sulfate => Adenylyl sulfate. ATP + Sulfate <=> Diphosphate + Adenylyl sulfate (R00529, EC 2.7.7.4). Catalysed by sulfate adenylyltransferase: Rhom172_1811.
- Adenylyl sulfate => P1,P4-Bis(5'-adenosyl)tetraphosphate. Adenylyl sulfate + ATP <=> Sulfate + P1,P4-Bis(5'-adenosyl)tetraphosphate (R01618, EC 2.7.7.53). Catalysed by ATP adenylyltransferase: Rhom172_0933.

Modules complete in this genome
- De novo purine biosynthesis, PRPP + glutamine => IMP (M00048)
- Adenine ribonucleotide biosynthesis, IMP => ADP,ATP (M00049)
- Guanine ribonucleotide biosynthesis, IMP => GDP,GTP (M00050)
- Deoxyribonucleotide biosynthesis, ADP/GDP/CDP/UDP => dATP/dGTP/dCTP/dUTP (M00053)
- PRPP biosynthesis, ribose-5P => PRPP (M00005)
